One subsystem of ZS_bin_12_pep (JianfengLiu1/Biohydrogen_GEMs_iMeta), a genome-scale metabolic model of an organism or community that the file does not name: 3 reactions and 3 genes.
The model file names no subsystems; reactions are grouped by the subsystem or pathway that their identifiers have in BiGG, VMH, KEGG or MetaCyc, so a group may be only a fragment of its pathway.

1. Adenylate kinase (d form)
   DAMP + DATP <-> 2 DADP  (cytosol)
   Genes: ZS_bin_12_GM000715

2. ADPglucose diphosphatase, EC 3.6.1.13, 3.6.1.21, 3.6.1.9
   ADPglucose + H2O -> AMP + D-Glucose 1-phosphate + 2 H+  (cytosol)

3. Sulfate adenylyltransferase, EC 2.7.7.4
   ATP + H+ + Sulfate -> Adenosine 5'-phosphosulfate + Diphosphate  (cytosol)
   Genes: ZS_bin_12_GM000454 or ZS_bin_12_GM000455 or (ZS_bin_12_GM000454 and ZS_bin_12_GM000455)

Subsystem: Nucleotides